SRR9206125.asm1 (Gibbons-Lab/2021_microbiome_course_data): Pentose phosphate pathway
Organism: an organism or community that the file does not name
12 reactions and 10 genes.
The model file names no subsystems; reactions are grouped by the subsystem or pathway that their identifiers have in BiGG, VMH, KEGG or MetaCyc, so a group may be only a fragment of its pathway.

- D-Glucose 6-phosphate + NADP+ ⇌ 6-phospho-D-glucono-1,5-lactone + H+ + NADPH in the cytosol. Glucose 6-phosphate dehydrogenase (EC 1.1.1.363, 1.1.1.49), no gene assigned.
- 6-phospho-D-glucono-1,5-lactone + H2O → 6-Phospho-D-gluconate + H+ in the cytosol. 6-phosphogluconolactonase (EC 3.1.1.31), encoded by k141_62_5.
- 6-Phospho-D-gluconate → 2-Dehydro-3-deoxy-D-gluconate 6-phosphate + H2O in the cytosol. 6-phosphogluconate dehydratase (EC 4.2.1.12), encoded by k141_26_30.
- 2-Dehydro-3-deoxy-D-gluconate 6-phosphate → Glyceraldehyde 3-phosphate + Pyruvate in the cytosol. 2-dehydro-3-deoxy-phosphogluconate aldolase (EC 4.1.2.14, 4.1.2.55), no gene assigned.
- Glyceraldehyde 3-phosphate + Sedoheptulose 7-phosphate ⇌ D-Erythrose 4-phosphate + D-Fructose 6-phosphate in the cytosol. Transaldolase (EC 2.2.1.2), encoded by k141_48_1.
- Sedoheptulose 1,7-bisphosphate ⇌ Dihydroxyacetone phosphate + D-Erythrose 4-phosphate in the cytosol. Sedoheptulose 1,7-bisphosphate D-glyceraldehyde-3-phosphate-lyase (EC 4.1.2.13), encoded by k141_47_273.
- D-Erythrose 4-phosphate + D-Xylulose 5-phosphate ⇌ D-Fructose 6-phosphate + Glyceraldehyde 3-phosphate in the cytosol. Transketolase (EC 2.2.1.1), encoded by k141_66_28.
- Alpha-D-Ribose 5-phosphate + D-Xylulose 5-phosphate ⇌ Glyceraldehyde 3-phosphate + Sedoheptulose 7-phosphate in the cytosol. Transketolase (EC 2.2.1.1), encoded by k141_66_28.
- ATP + Sedoheptulose 7-phosphate → ADP + H+ + Sedoheptulose 1,7-bisphosphate in the cytosol. Phosphofructokinase (s7p) (EC 2.7.1.11), encoded by k141_0_105 or k141_14_124.
- D-Glucose 6-phosphate ⇌ Beta D glucose 6 phosphate in the cytosol. Glucose 6 phosphate isomerase (EC 5.1.3.15, 5.3.1.9), encoded by k141_0_2.
- Alpha-D-Ribose 5-phosphate ⇌ D-Ribulose 5-phosphate in the cytosol. Ribose-5-phosphate isomerase (EC 5.3.1.6), encoded by k141_37_46.
- D-Ribulose 5-phosphate ⇌ D-Xylulose 5-phosphate in the cytosol. Ribulose 5-phosphate 3-epimerase (EC 5.1.3.1), encoded by k141_37_17.